The Consensus Genome-Scale Metabolic Model of Yeast (hongzhonglu/digital_cell_course): Glyoxylate and dicarboxylate metabolism
Organism: Saccharomyces cerevisiae S288C
6 reactions and 2 genes.

reaction | equation | compartment | EC | gene rule | PMID
r_0255: catalase | 2 hydrogen peroxide => 2 H2O + oxygen | cytoplasm | 1.11.1.6 | CTT1 | 3536508
r_4164: oxalate:CoA ligase (AMP-forming) | ATP + CoA + Oxalate <=> AMP + diphosphate + Oxalyl-CoA | peroxisome | 6.-.-.- | PCS60 | -
r_4350: 2-phosphoglycolate phosphohydrolase | H2O + 2-phosphoglycolate => phosphate + glycolate | cytoplasm | 3.1.3.18 | - | -
r_4410: 3-oxalomalate glyoxylate-lyase (oxaloacetate-forming) | 3-oxalomalate(3-) <=> glyoxylate + oxaloacetate | cytoplasm | 4.1.3.13 | - | -
r_4571: seed:rxn00681 | CoA + H+ + 2-hydroxyglutarate <=> glyoxylate + H2O + propionyl-CoA | cytoplasm | - | - | -
r_4582: malate/beta-methylmalate synthase | glyoxylate + H2O + propionyl-CoA => CoA + H+ + (2R,3S)-3-methylmalate | cytoplasm | 2.3.3.- | - | -